bc1010 (lanl/metconsin): Reactions with no subsystem
Organism: an organism or community that the file does not name
19 reactions and 8 genes.

1. DNA replication (rxn13783_c0)
   -> DNA replication  (cytosol)
   Genes: PFGKMDMB_00016 and PFGKMDMB_00017 and PFGKMDMB_02403 and PFGKMDMB_00607 and PFGKMDMB_02360 and PFGKMDMB_02097 and PFGKMDMB_00332

2. GramNegativeBiomass auto biomass (bio1_biomass)
   0.00280616 Siroheme + 0.00280616 Tetrahydrofolate + 0.00280616 CoA + 0.0761465 L-Cysteine + 0.00280616 K+ + 0.00280616 GSH + 0.0250106 Bactoprenyl diphosphate + 0.00280616 FAD + 0.00280616 Ca2+ + 0.219088 L-Glutamine + 0.00280616 Co2+ + 0.00280616 Cu2+ + 0.179456 L-Serine + 0.00280616 Cl- + 0.00280616 Calomide + 0.241799 L-Isoleucine + 0.00280616 FMN + 0.352233 L-Valine + RNA transcription + 0.00280616 2-Demethylmenaquinone 8 + 0.0108817 TTP + 0.00280616 Fe2+ + 0.00280616 UDP-N-acetylglucosamine + 0.00280616 BIOT + 0.0311453 Phosphatidylglycerol dioctadecanoyl + 0.127801 L-Methionine + 0.0792636 L-Histidine + 40.1102 ATP + 0.211073 L-Threonine + 0.0472019 L-Tryptophan + 0.00280616 Pyridoxal phosphate + 0.00280616 Spermidine + 0.00280616 Mn2+ + 0.0250106 core oligosaccharide lipid A + 0.00280616 ACP + 0.00280616 NAD + 0.50987 Glycine + 0.00280616 TPP + 0.285438 L-Lysine + 0.00280616 Riboflavin + 0.154519 L-Phenylalanine + 0.0211544 dGTP + 0.00280616 Ubiquinone-8 + 0.00280616 Zn2+ + 0.00280616 Heme + 0.219088 L-Glutamate + 0.00280616 5-Methyltetrahydrofolate + 0.0311453 Stearoylcardiolipin (B. subtilis) + 0.184355 L-Proline + 0.0211544 dCTP + 0.00280616 Mg + 0.0841036 CTP + 0.00280616 Sulfate + 0.246697 L-Arginine + 0.200831 L-Aspartate + 0.375389 L-Leucine + 0.135407 GTP + 0.00280616 10-Formyltetrahydrofolate + 0.00280616 S-Adenosyl-L-methionine + 35.5403 H2O + Protein biosynthesis + 0.0108817 dATP + 0.00280616 Putrescine + DNA replication + 0.00280616 fe3 + 0.120677 L-Tyrosine + 0.00280616 NADP + 0.0311453 phosphatidylethanolamine dioctadecanoyl + 0.200831 L-Asparagine + 0.0908319 UTP + 0.0250106 Peptidoglycan polymer (n subunits) + 0.00280616 Menaquinone 8 + 0.427934 L-Alanine -> 0.00280616 Dimethylbenzimidazole + 0.00280616 apo-ACP + 0.48459 PPi + 40 ADP + 40 H+ + 39.9972 Phosphate + Biomass + 0.00280616 Cobinamide + 0.0250106 Peptidoglycan polymer (n-1 subunits)  (cytosol)

3. Teichoic acid (glucose substituted) export (rxn10195_c0), EC 3.6.3.40
   Prenol-45n teichoic acid-glucose substituted + Peptidoglycan polymer (n-1 subunits) <-> H+ + Undecaprenylphosphate + glycerol teichoic acid (n=45), linked, glucose substituted  (cytosol)
   Genes: PFGKMDMB_00902

4. Teichoic acid (unsubstituted) export (rxn10194_c0), EC 3.6.3.40
   Prenol-45n teichoic acid + Peptidoglycan polymer (n-1 subunits) <-> H+ + Undecaprenylphosphate + glycerol teichoic acid (n=45), linked, unsubstituted  (cytosol)
   Genes: PFGKMDMB_00902

5. Teichoic acid (D-alanine substituted) export (rxn10196_c0), EC 3.6.3.40
   Prenol-45n teichoic acid-alanine substituted + Peptidoglycan polymer (n-1 subunits) <-> H+ + Undecaprenylphosphate + glycerol teichoic acid (n=45), linked, D-ala substituted  (cytosol)
   Genes: PFGKMDMB_00902

6. Peptidoglycan subunit synthesis (rxn10199_c0)
   Peptidoglycan polymer (n-1 subunits) + Undecaprenyl-diphospho-N-acetylmuramoyl--N-acetylglucosamine-L-ala-D-glu-meso-2-6-diaminopimeloyl-D-ala-D-ala -> Bactoprenyl diphosphate + Peptidoglycan polymer (n subunits)  (cytosol)

7. rxn04132 (rxn04132_c0)
   H2O + 5-Hydroxyisourate -> CO2 + H+ + (R)-Allantoin  (cytosol)

8. rxn04133 (rxn04133_c0)
   H2O + 5-Hydroxyisourate -> CO2 + H+ + Allantoin  (cytosol)

9. RXN-13329 (rxn23589_c0)
   NH3 + Glyoxalate -> H2O + Iminoglycine  (cytosol)

10. NAD kinase (dCTP) (rxn10059_c0), EC 2.7.1.23
   NADP + H+ + dCDP -> dCTP + NAD  (cytosol)

11. 2-octaprenyl-6-methoxyphenol hydroxylase (rxn12224_c0)
   2-Octaprenyl-6-methoxyphenol + O2 -> H2O + 2-Octaprenyl-6-methoxy-1,4-benzoquinone  (cytosol)

12. menaquinone biosynthesis protein-related (rxn04675_c0), EC 2.5.1.64, 4.1.1.71, 4.1.3.-
   H+ + 2-Oxoglutarate + Isochorismate -> SHCHC + CO2 + Pyruvate  (cytosol)

13. pyruvate ferredoxin oxidoreductase (rxn05938_c0), EC 1.2.7.1
   Oxidizedferredoxin + Pyruvate + CoA -> H+ + Reducedferredoxin + CO2 + Acetyl-CoA  (cytosol)

14. acetyl-CoA carboxylase carboxyl transferase subunit alpha (rxn11196_c0)
   Acetyl-CoA + H2O + CO2 + ATP -> Phosphate + ADP + 2 H+ + Malonyl-CoA  (cytosol)

15. 3-deoxy-D-manno-octulosonate D-arabinose-lyase (pyruvate-forming) (rxn01151_c0), EC 4.1.2.23
   D-Arabinose + Pyruvate -> KDO  (cytosol)

16. stearoyl-cardiolipin synthase (rxn10336_c0)
   2 Phosphatidylglycerol dioctadecanoyl -> Stearoylcardiolipin (B. subtilis) + Glycerol  (cytosol)

17. 2-octaprenylphenol hydroxylase (rxn12225_c0)
   O2 + 2 2-Octaprenylphenol -> 2 2-Octaprenyl-6-hydroxyphenol  (cytosol)

18. rxn12008 (rxn12008_c0), EC 2.5.1.-
   Isopentenyldiphosphate + all-trans-Heptaprenyl diphosphate -> PPi + H+ + Farnesylfarnesylgeraniol  (cytosol)

19. glutathione:NAD+ oxidoreductase (rxn00070_c0), EC 1.8.1.7
   NADH + Oxidized glutathione + H+ -> NAD + 2 GSH  (cytosol)